Butanoate metabolism in an organism or community that the file does not name
Subsystem of Model Exported from COBRA Toolbox (jensenlab/BacterAI), a genome-scale metabolic model of an organism or community that the file does not name. It holds 6 reactions and 3 genes.
The model file names no subsystems; reactions are grouped by the subsystem or pathway that their identifiers have in BiGG, VMH, KEGG or MetaCyc, so a group may be only a fragment of its pathway.

reaction | equation | compartment | EC | gene rule | PMID
(2S)-2-hydroxy-2-methyl-3-oxobutanoate carboxy-lyase [(3R)-3-hydroxybutan-2-one-forming] | H+ + (S)-2-Acetolactate => CO2 + (R)-Acetoin | cytosol | 4.1.1.5 | DK181_RS06380 | -
RXN-11035 | NADH + H+ + (R)-Acetoin => NAD + meso-2,3-Butanediol | cytosol | 1.1.1.- | DK181_RS00580 | -
R10506 | NAD + (S)-2-Acetolactate => NADH + CO2 + Diacetyl | cytosol | - | non-enzymatic | -
Acetoin:NAD+ oxidoreductase | NADH + H+ + Diacetyl => NAD + (S)-Acetoin | cytosol | 1.1.1.304 | DK181_RS00580 | -
(S,S)-Butane-2,3-diol:NAD+ oxidoreductase | NADH + H+ + (S)-Acetoin <=> NAD + (S,S)-2,3-Butanediol | cytosol | 1.1.1.76 | DK181_RS00580 | -
R10506v2 | NADP + (S)-2-Acetolactate => NADPH + CO2 + Diacetyl | cytosol | - | non-enzymatic | -

Genes: DK181_RS00580, DK181_RS06380, non-enzymatic